One subsystem of Path2Models BMID000000142785, a genome-scale metabolic model of Enterococcus faecium DO: 16 reactions and 21 genes.
The model assigns no subsystems; reactions are grouped by the KEGG pathway of their KEGG reaction, so a group may be only a fragment of its pathway. Arrows are two-way because the pipeline did not curate directions.

- H2O + D-erythrose 4-phosphate(2-) + phosphoenolpyruvate <=> 7-phospho-2-dehydro-3-deoxy-D-arabino-heptonate + phosphate in the intracellular. Phosphoenolpyruvate:D-erythrose-4-phosphate C-(1-carboxyvinyl)transferase (phosphate hydrolysing, 2-carboxy-2-oxoethyl-forming) (EC 2.5.1.54, 4.1.2.15), encoded by HMPREF0351_11593 or MetaCyc_GAK_1844_MONOMER.
- (-)-3-dehydroquinate + phosphate <=> 7-phospho-2-dehydro-3-deoxy-D-arabino-heptonate in the intracellular. 2-Dehydro-3-deoxy-D-arabino-heptonate 7-phosphate phosphate-lyase (cyclyzing) (EC 4.2.3.4, 4.6.1.3), encoded by HMPREF0351_11592 or MetaCyc_GAK_1845_MONOMER.
- chorismate(2-) + phosphate <=> 5-O-(1-carboxylatovinyl)-3-phosphonatoshikimate in the intracellular. 5-O-(1-Carboxyvinyl)-3-phosphoshikimate phosphate-lyase (chorismate-forming) (EC 4.2.3.5), encoded by HMPREF0351_11591 or MetaCyc_GAK_1846_MONOMER.
- 3-phosphoshikimate + phosphoenolpyruvate <=> 5-O-(1-carboxylatovinyl)-3-phosphonatoshikimate + phosphate in the intracellular. Phosphoenolpyruvate:3-phosphoshikimate 5-O-(1-carboxyvinyl)-transferase (EC 2.5.1.19), encoded by HMPREF0351_11589 or MetaCyc_GAK_1570_MONOMER.
- H(+) + L-arogenate(1-) <=> CO(2) + H2O + L-phenylalanine in the intracellular. L-arogenate hydro-lyase (decarboxylating; L-phenylalanine-forming) (EC 4.2.1.51, 4.2.1.91), encoded by HMPREF0351_11587.
- H(+) + prephenate <=> CO(2) + H2O + keto-phenylpyruvate in the intracellular. prephenate hydro-lyase (decarboxylating; phenylpyruvate-forming) (EC 1.3.1.12, 4.2.1.51, 4.2.1.91), encoded by HMPREF0351_11587 or MetaCyc_GAK_1572_MONOMER.
- prephenate + NAD(+) <=> NADH(2-) + CO(2) + 3-(4-hydroxyphenyl)pyruvate in the intracellular. Prephenate:NAD+ oxidoreductase(decarboxylating) (EC 1.3.1.12, 1.3.1.43, 1.3.1.52), encoded by HMPREF0351_11590 or MetaCyc_GAK_1569_MONOMER or MetaCyc_GAK_1847_MONOMER.
- CO(2) + 3-(4-hydroxyphenyl)pyruvate + NADPH <=> NADP(+) + prephenate in the intracellular. Prephenate:NADP+ oxidoreductase(decarboxylating) (EC 1.3.1.13, 1.3.1.43), encoded by HMPREF0351_11590.
- H(+) + NADPH + 3-Dehydroshikimate <=> NADP(+) + shikimate in the intracellular. Shikimate:NADP+ 3-oxidoreductase (EC 1.1.1.25, 1.1.1.282), encoded by HMPREF0351_11369 or MetaCyc_GAK_2543_MONOMER.
- H(+) + 3-phosphoshikimate + ADP <=> ATP + shikimate in the intracellular. ATP:shikimate 3-phosphotransferase (EC 2.7.1.71), encoded by HMPREF0351_11588 or MetaCyc_GAK_1571_MONOMER.
- 3-Dehydroshikimate + pyrroloquinoline quinol(3-) <=> pyrroloquinoline quinone + shikimate in the intracellular. Shikimate:pyrroloquinoline-quinone 3-oxidoreductase (EC 1.1.5.8, 1.1.99.25), encoded by HMPREF0351_11369.
- H(+) + NADH(2-) + 3-Dehydroshikimate <=> shikimate + NAD(+) in the intracellular. shikimate:NAD+ 3-oxidoreductase (EC 1.1.1.-, 1.1.1.25, 1.1.1.282), encoded by HMPREF0351_11369.
- chorismate(2-) <=> prephenate in the intracellular. Chorismate pyruvatemutase (EC 5.4.99.5), encoded by MetaCyc_GAK_1572_MONOMER.
- 2-oxoglutarate + L-tyrosine zwitterion <=> 3-(4-hydroxyphenyl)pyruvate + L-glutamate in the intracellular. L-tyrosine:2-oxoglutarate aminotransferase (EC 2.6.1.1, 2.6.1.5, 2.6.1.57, 2.6.1.9), encoded by MetaCyc_GAK_551_MONOMER.
- 2-oxoglutarate + L-phenylalanine <=> keto-phenylpyruvate + L-glutamate in the intracellular. L-Phenylalanine:2-oxoglutarate aminotransferase (EC 2.6.1.1, 2.6.1.24, 2.6.1.42, 2.6.1.5, 2.6.1.57, 2.6.1.58, 2.6.1.60, 2.6.1.7, 2.6.1.9), encoded by MetaCyc_GAK_1700_MONOMER.
- H2O + 3-Dehydroshikimate <=> (-)-3-dehydroquinate in the intracellular. 3-Dehydroquinate hydro-lyase (EC 4.2.1.10), encoded by HMPREF0351_11742 or MetaCyc_GAK_1280_MONOMER.

Subsystem: Phenylalanine, tyrosine and tryptophan biosynthesis